Amino acid metabolism: Valine, Leucine and Isoleucine biosynthesis in an organism or community that the file does not name
Subsystem of SRR9205876.asm1 (Gibbons-Lab/2021_microbiome_course_data), a genome-scale metabolic model of an organism or community that the file does not name. It holds 3 reactions and 2 genes.
The model file names no subsystems; reactions are grouped by the subsystem or pathway that their identifiers have in BiGG, VMH, KEGG or MetaCyc, so a group may be only a fragment of its pathway.

1. Acetolactate synthase (step 2) (ACLSb)
   2-(alpha-Hydroxyethyl)thiamine diphosphate + Pyruvate => (S)-2-Acetolactate + Thiamine diphosphate  (cytosol)
   Genes: k141_58_30

2. Ketol-acid reductoisomerase (KARI_1)
   (S)-2-Aceto-2-hydroxybutanoate => (R)-3-Hydroxy-3-methyl-2-oxopentanoate  (cytosol)
   Genes: k141_58_28

3. Ketol-acid reductoisomerase, (R)-2,3-Dihydroxy-3-methylpentanoate forming (KARI_23dhmp_1)
   (R)-3-Hydroxy-3-methyl-2-oxopentanoate + H+ + Nicotinamide adenine dinucleotide phosphate - reduced => (R)-2,3-Dihydroxy-3-methylpentanoate + Nicotinamide adenine dinucleotide phosphate  (cytosol)
   Genes: k141_58_28

Genes: k141_58_30, k141_58_28